P3_C10 (Mvgnu/glyclact): Phosphonate and phosphinate metabolism
Organism: an organism or community that the file does not name
3 reactions and 1 gene.
The model file names no subsystems; reactions are grouped by the subsystem or pathway that their identifiers have in BiGG, VMH, KEGG or MetaCyc, so a group may be only a fragment of its pathway.

1. 2 aminoethylphosphonate pyruvate transaminase
   2-Aminoethylphosphonate + Pyruvate <-> L-Alanine + Phosphonoacetaldehyde + H+  (cytosol)

2. Phosphonoaldehyde dehydrogenase   NADH
   Nicotinamide adenine dinucleotide - reduced + O2 + Phosphonoacetaldehyde <-> H2O + Nicotinamide adenine dinucleotide + Phosphonoacetate  (cytosol)

3. Phosphonoacetate hydrolase
   H2O + Phosphonoacetate -> Acetate + Phosphate  (cytosol)
   Genes: DEICAJGL_00541